Taurine and hypotaurine metabolism in Salmonella enterica subsp enterica serovar Montevideo str 609460
Subsystem of AGORA2 Salmonella enterica subsp enterica serovar Montevideo str 609460, a genome-scale metabolic model of Salmonella enterica subsp enterica serovar Montevideo str 609460, version 2.01. It holds 3 reactions and 7 genes.

- L-cysteate(1-) + H+ => CO2 + Taurine in the cytosol. 3-Sulfoalanine Carboxy-Lyase (EC 4.1.1.15, 4.1.1.29), encoded by WP_000978690.1 or WP_001278580.1.
- L-arginine + Taurine <=> Ornithine + Taurocyamine in the cytosol. L-arginine:taurine amidinotransferase, encoded by WP_000130179.1 or SEEM460_RS42915 or SEEM460_RS42595 or SEEM460_RS45190.
- H2O + Hypotaurine + NAD+ <=> H+ + NADH + Taurine in the cytosol. Hypotaurine:NAD+ Oxidoreductase, encoded by WP_000160775.1.

Genes: WP_000978690.1, WP_001278580.1, WP_000130179.1, SEEM460_RS42915, SEEM460_RS42595, SEEM460_RS45190, WP_000160775.1